AGORA2 Salmonella enterica subsp enterica serovar Typhimurium str T000240: Purine synthesis
Organism: Salmonella enterica subsp enterica serovar Typhimurium str T000240
13 reactions and 13 genes.

1. adenylsuccinate lyase (ADSL1r), EC 4.3.2.2
   N6-(1,2-Dicarboxyethyl)-AMP <-> AMP + Fumarate  (cytosol)
   Genes: (AX02_RS10190 or WP_000423763.1) or (AX02_RS10190 or WP_000423763.1)

2. adenylosuccinate lyase (ADSL2r), EC 4.3.2.2
   (S)-2-[5-Amino-1-(5-phospho-D-ribosyl)imidazole-4-carboxamido]succinate <-> 5-Amino-1-(5-Phospho-D-ribosyl)imidazole-4-carboxamide + Fumarate  (cytosol)
   Genes: (AX02_RS10190 or WP_000423763.1) or (WP_000423763.1 or AX02_RS10190)

3. Phosphoribosylaminoimidazolecarboxamide Formyltransferase (AICART), EC 2.1.2.3
   10-Formyltetrahydrofolate + 5-Amino-1-(5-Phospho-D-ribosyl)imidazole-4-carboxamide <-> 5-Formamido-1-(5-phospho-D-ribosyl)imidazole-4-carboxamide + 5,6,7,8-Tetrahydrofolate  (cytosol)
   Genes: 718274.8.4478_12.peg

4. IMP Cyclohydrolase (IMPC), EC 2.1.2.3, 3.5.4.10
   H2O + IMP <-> 5-Formamido-1-(5-phospho-D-ribosyl)imidazole-4-carboxamide  (cytosol)
   Genes: 718274.8.4478_12.peg

5. Glutamine Phosphoribosyldiphosphate Amidotransferase (GLUPRT), EC 2.4.2.14
   L-glutamine + H2O + 5-Phospho-alpha-D-ribose 1-diphosphate -> L-glutamate + Diphosphate + 5-Phospho-beta-D-ribosylamine  (cytosol)
   Genes: 718274.8.2467.peg

6. phosphoribosylglycinamide synthetase (PRAGS), EC 6.3.4.13
   ATP + Glycine + 5-Phospho-beta-D-ribosylamine -> ADP + N1-(5-Phospho-D-ribosyl)glycinamide + H+ + phosphate  (cytosol)
   Genes: 718274.8.4477.peg

7. phosphoribosylglycinamide formyltransferase, irreversible (GARFTi), EC 2.1.2.2
   10-Formyltetrahydrofolate + N1-(5-Phospho-D-ribosyl)glycinamide -> N2-Formyl-N1-(5-phospho-D-ribosyl)glycinamide + H+ + 5,6,7,8-Tetrahydrofolate  (cytosol)
   Genes: 718274.8.2609_3.peg

8. Phosphoribosylformylglycinamidine Synthase (PRFGS), EC 6.3.5.3
   ATP + N2-Formyl-N1-(5-phospho-D-ribosyl)glycinamide + L-glutamine + H2O -> ADP + 2-(Formamido)-N1-(5-phospho-D-ribosyl)acetamidine + L-glutamate + H+ + phosphate  (cytosol)
   Genes: 718274.8.2679_5_6.peg or 718274.8.2679_5_6.peg

9. phosphoribosylaminoimidazole synthase (PRAIS), EC 6.3.3.1
   ATP + 2-(Formamido)-N1-(5-phospho-D-ribosyl)acetamidine -> ADP + 5-amino-1-(5-phospho-D-ribosyl)imidazole + 2 H+ + phosphate  (cytosol)
   Genes: 718274.8.2608_8.peg

10. Phosphoribosylaminoimidazole carboxylase (AIRC4), EC 4.1.1.21
   5-amino-1-(5-phospho-D-ribosyl)imidazole + ATP + Bicarbonate -> 5-amino-1-(5-phospho-D-ribosyl)imidazole-4-carboxylate + ADP + H+ + phosphate  (cytosol)
   Genes: 718274.8.617_15.peg

11. phosphoribosylaminoimidazolesuccinocarboxamide synthase (PRASCSi), EC 6.3.2.6
   5-amino-1-(5-phospho-D-ribosyl)imidazole-4-carboxylate + L-aspartate + ATP -> (S)-2-[5-Amino-1-(5-phospho-D-ribosyl)imidazole-4-carboxamido]succinate + ADP + H+ + phosphate  (cytosol)
   Genes: 718274.8.2595_10.peg

12. GAR transformylase-T (GART), EC 2.1.2.-
   ATP + Formate + N1-(5-Phospho-D-ribosyl)glycinamide -> ADP + N2-Formyl-N1-(5-phospho-D-ribosyl)glycinamide + H+ + phosphate  (cytosol)
   Genes: WP_000173431.1 or AX02_RS13740

13. Insosine Kinase (INSK), EC 2.7.1.73
   ATP + Inosine -> ADP + H+ + IMP  (cytosol)
   Genes: AX02_RS06400

Genes: AX02_RS10190, WP_000423763.1, 718274.8.4478_12.peg, 718274.8.617_15.peg, 718274.8.2609_3.peg, WP_000173431.1, AX02_RS13740, 718274.8.2467.peg, AX02_RS06400, 718274.8.4477.peg, 718274.8.2608_8.peg, 718274.8.2595_10.peg, 718274.8.2679_5_6.peg